Organism: Saccharomyces cerevisiae S288C
Source: YMDB

Reactions of these enzymes among the pathway's metabolites
1. PA(10:0/15:1(11Z)) + Hydrogen Ion + Cytidine triphosphate => Pyrophosphate + CDP-DG(10:0/15:1(11Z)); enzyme: Phosphatidate cytidylyltransferase (CDS1), Phosphatidate cytidylyltransferase, mitochondrial (TAM41)
2. CDP-DG(10:0/15:1(11Z)) + Glycerol 3-phosphate => PGP(16:0/16:0) + Hydrogen Ion + Cytidine monophosphate; enzyme: CDP-diacylglycerol--glycerol-3-phosphate 3-phosphatidyltransferase (PGS1)
3. PGP(16:0/16:0) + water => phosphate + PG(16:0/16:0); enzyme: Phosphatidylglycerophosphatase GEP4, mitochondrial (GEP4)
4. PG(16:0/16:0) + CDP-DG(15:1(11Z)/24:1(11Z)) => Cytidine monophosphate + Hydrogen Ion + CL(10:0/15:1(11Z)/15:1(11Z)/24:1(11Z)); enzyme: Cardiolipin synthase (CRD1)
5. CL(10:0/15:1(11Z)/15:1(11Z)/24:1(11Z)) => 1-MLCL(0:0/16:0/16:0/16:0); enzyme: Cld1p (N1P9W4)
6. 2-MLCL(16:0/16:0/16:0/0:0) => CL(10:0/15:1(11Z)/15:1(11Z)/24:1(11Z)); enzyme: Taz1p (N1NWI7)

Proteins
Probable 1-acyl-sn-glycerol-3-phosphate acyltransferase (SLC1, YDL052C, P33333); Glycerol-3-phosphate O-acyltransferase 1 (GPT1, YBL011W, P32784); Glycerol-3-phosphate O-acyltransferase 2 (GPT2, YKR067W, P36148); Lysophospholipid acyltransferase (ALE1, YOR175C, Q08548); CDP-diacylglycerol--glycerol-3-phosphate 3-phosphatidyltransferase (PGS1, YCL004W, P25578); Phosphatidate cytidylyltransferase (CDS1, YBR029C, P38221); Cardiolipin synthase (CRD1, YDL142C, Q07560); Lipase 5 (TGL5, YOR081C, Q12043); Lipase 4 (TGL4, YKR089C, P36165); Phosphatidylglycerophosphatase GEP4, mitochondrial (GEP4, YHR100C, P38812); Taz1p (N1NWI7); Cld1p (N1P9W4); Mitochondrial distribution and morphology protein 35 (MDM35, YKL053C-A, O60200); Mitochondrial distribution and morphology protein 10 (MDM10, YAL010C, P18409); Maintenance of mitochondrial morphology protein 1 (MMM1, YLL006W, P41800); Mitochondrial distribution and morphology protein 34 (MDM34, YGL219C, P53083); Phosphatidate cytidylyltransferase, mitochondrial (TAM41, YGR046W, P53230); Protein UPS1, mitochondrial (UPS1, YLR193C, Q05776); Lysophosphatidic acid:oleoyl-CoA acyltransferase 1 (LOA1, YPR139C, Q06508); Mitochondrial distribution and morphology protein 12 (MDM12, YOL009C, Q92328)

Metabolites
Coenzyme A; Glycerol 3-phosphate; Pyrophosphate; LPA(16:0/0:0); Cytidine triphosphate; Palmityl-CoA; Dihydroxyacetone phosphate; Cytidine monophosphate; NADPH; NADP; hexadec-2-enoyl-CoA; palmitoyl-CoA; hydron; water; phosphate; PA(16:0/16:1(9Z)); CL(10:0/15:1(11Z)/15:1(11Z)/24:1(11Z)); 1-MLCL(0:0/16:0/16:0/16:0); 2-MLCL(16:0/16:0/16:0/0:0); CDP-DG(10:0/15:1(11Z)); CDP-DG(15:1(11Z)/24:1(11Z)); PA(10:0/15:1(11Z)); PGP(16:0/16:0); PG(16:0/16:0); Glycerone phosphate

Pathway: Cardiolipin Biosynthesis CL(10:0/15:1(11Z)/15:1(11Z)/24:1(11Z)) (PW004908)